Pathway: Base excision repair - Pseudomonas sp. JY-Q
KEGG pathway psjy03410
Organism: Pseudomonas sp. JY-Q (Prokaryotes > Bacteria > other Gammaproteobacteria > Pseudomonas)
Genes are placed on KEGG's reference pathway by orthology. The organism may not use every step.
Class: Genetic Information Processing > Replication and repair

Base excision repair (BER) is the predominant DNA damage repair pathway for the processing of small base lesions, derived from oxidation and alkylation damages. BER is normally defined as DNA repair initiated by lesion-specific DNA glycosylases and completed by either of the two sub-pathways: short-patch BER where only one nucleotide is replaced and long-patch BER where 2-13 nucleotides are replaced. Each sub-pathway of BER relies on the formation of protein complexes that assemble at the site of the DNA lesion and facilitate repair in a coordinated fashion. This process of complex formation appears to provide an increase in specificity and efficiency to the BER pathway, thereby facilitating the maintenance of genome integrity by preventing the accumulation of highly toxic repair intermediates.

Genes:
* AA098_21960: endonuclease III [K10773; EC 3.2.2.-, 4.2.99.18]
* AA098_05645: uracil-DNA glycosylase [K03648; EC 3.2.2.27]
* AA098_26165: adenine glycosylase [K03575; EC 3.2.2.31]
* AA098_03035: 3-methyladenine DNA glycosylase [K03652; EC 3.2.2.21]
* AA098_01355: 5-hydroxymethyluracil DNA glycosylase [K10563; EC 3.2.2.23, 4.2.99.18]
* AA098_23910: DNA-3-methyladenine glycosylase [K01247; EC 3.2.2.21]
* AA098_27375: 3-methyladenine DNA glycosylase [K01246; EC 3.2.2.20]
* AA098_00520: exodeoxyribonuclease III [K01142; EC 3.1.11.2]
* AA098_12535: exonuclease III [K01142; EC 3.1.11.2]
* AA098_16260: exodeoxyribonuclease III [K01142; EC 3.1.11.2]
* AA098_27050: DNA polymerase I [K02335; EC 2.7.7.7]
* AA098_05965: ssDNA exonuclease RecJ [K07462; EC 3.1.-.-]
* AA098_19550: NAD-dependent DNA ligase LigA [K01972; EC 6.5.1.2]
* AA098_02140: NAD-dependent DNA ligase LigB [K01972; EC 6.5.1.2]
